2702.94 (emmamglass/bacterialvaginosis_interactions), a genome-scale metabolic model of Gardnerella vaginalis: subsystems with one or two reactions
The model file names no subsystems; reactions are grouped by the subsystem or pathway that their identifiers have in BiGG, VMH, KEGG or MetaCyc, so a group may be only a fragment of its pathway.
Identifiers like pam:PANA_1376 are KEGG genes, often of other species, which seem to stand in for this genome's matching genes.

- Alkanesulfonate + FMNH2 + O2 <-> FMN + RCHO + H2O + Sulfite in the cytosol. alkanesulfonate, reduced-FMN:oxygen oxidoreductase (EC 1.14.14.5), encoded by pam:PANA_1376.
Subsystem: Sulfur metabolism

- H2O + (R)-Prunasin <-> Mandelonitrile + ALPHA-D-GLUCOSE in the cytosol. (R)-Prunasin beta-D-glucohydrolase (EC 3.2.1.118), encoded by sij:SCIP_1053 or bast:BAST_0015 or bsca:BBSC_0825 or blf:BLIF_1964 or pdo:PSDT_0013 or noa:BKM31_32915 or cej:GC089_06650 or bgx:ESN35_00490 or bde:BDP_2254 or bbrs:BS27_1898 or bang:BBAG_1200 or rgn:RGna_12095 or bsca:BBSC_0885 or bpsc:BBPC_1818 or bde:BDP_1676 or now:GBF35_11770.
- (R)-Prunasin + ALPHA-D-GLUCOSE <-> (R)-Amygdalin + H2O in the cytosol. amygdalin beta-glucosidase (EC 3.2.1.117), encoded by sij:SCIP_1053 or bast:BAST_0015 or bsca:BBSC_0825 or blf:BLIF_1964 or pdo:PSDT_0013 or noa:BKM31_32915 or cej:GC089_06650 or bgx:ESN35_00490 or bde:BDP_2254 or bbrs:BS27_1898 or bang:BBAG_1200 or rgn:RGna_12095 or bsca:BBSC_0885 or bpsc:BBPC_1818 or bde:BDP_1676 or now:GBF35_11770.
Subsystem: Cyanoamino acid metabolism

- beta-D-Glucosyl-2-coumarinate + H2O <-> beta-D-Glucose + 2-Coumarinate in the cytosol. Beta-D-Glucosyl-2-Coumarinate Glucohydrolase (EC 3.2.1.21), encoded by sij:SCIP_1053 or bast:BAST_0015 or bsca:BBSC_0825 or blf:BLIF_1964 or pdo:PSDT_0013 or noa:BKM31_32915 or cej:GC089_06650 or bgx:ESN35_00490 or bde:BDP_2254 or bbrs:BS27_1898 or bang:BBAG_1200 or rgn:RGna_12095 or bsca:BBSC_0885 or bpsc:BBPC_1818 or bde:BDP_1676 or now:GBF35_11770.
- 5-Hydroxyferuloyl-CoA + S-Adenosyl-L-methionine <-> Sinapoyl-CoA + S-Adenosyl-homocysteine + H+ in the cytosol. S-Adenosyl-L-Methionine:Caffeoyl-Coa 3-O-Methyltransferase (EC 2.1.1.104), encoded by fae:FAES_4609.
Subsystem: Phenylpropanoid biosynthesis

- Inositol 1-phosphate + H2O -> L-Inositol + Phosphate in the cytosol. 1D-myo-Inositol 1-phosphate phosphohydrolase (EC 3.1.3.25), encoded by bact:AB656_03530.
- Inositol 4-phosphate + H2O -> Phosphate + L-Inositol in the cytosol. 1D-myo-Inositol 4-phosphate phosphohydrolase (EC 3.1.3.25), encoded by bact:AB656_03530.
Subsystem: Inositol phosphate metabolism

- NH3 + Toxopyrimidine -> (4-amino-2-methylpyrimidin-5-yl)methanaminium + H2O + H+ in the cytosol. 4-amino-5-aminomethyl-2-methylpyrimidine aminohydrolase (EC 3.5.99.2), encoded by bly:A2T55_03760 or ruk:A4V00_18115.
Subsystem: base-degraded thiamine salvage

- L-Alanine <-> D-Alanine in the cytosol. ALAR (EC 5.1.1.1), encoded by clw:CLAC_02295 or aft:BBF96_00295 or sij:SCIP_0890 or rrs:RoseRS_2559.
- 2 D-Alanine + ATP -> Ala-Ala + ADP + Phosphate + H+ in the cytosol. ALAALAr (EC 6.3.2.4), encoded by bast:BAST_1684 or btp:D805_0277.
Subsystem: D-Alanine metabolism

- Glu-tRNA(Gln) + H2O + ATP + L-Glutamine <-> Gln-tRNA(Gln) + ADP + Phosphate + L-Glutamate + H+ in the cytosol. Glu-Trna(Gln):L-Glutamine Amido-Ligase(Adp-Forming) (EC 6.3.5.7), encoded by pdo:PSDT_1031 or bsca:BBSC_0289 or gvg:HMPREF0421_20065.
- Asn-tRNA(Asn) + ADP + Phosphate + L-Glutamate + 2 H+ <-> Asp-tRNA(Asn) + H2O + ATP + L-Glutamine in the cytosol. Asp-tRNA(Asn):L-glutamine amido-ligase (ADP-forming) (EC 6.3.5.6), encoded by pdo:PSDT_1031 or bsca:BBSC_0289 or gvg:HMPREF0421_20065.
Subsystem: Aminoacyl-tRNA biosynthesis

- Itaconate + ATP + CoA <-> Itaconyl-CoA + ADP + Phosphate in the cytosol. Itaconate--CoA ligase (ADP-forming) (EC 6.2.1.5), encoded by bcho:BcFMB_07320 or bbp:BBPR_1009.
Subsystem: C5-Branched dibasic acid metabolism

- cis-3-Chloro-2-propene-1-ol + NAD <-> cis-3-Chloroallyl aldehyde + NADH + H+ in the cytosol. cis-3-Chloro-2-propene-1-ol:NAD+ oxidoreductase (EC 1.1.1.1), encoded by gvg:HMPREF0421_20841 or sij:SCIP_0189 or std:SPPN_10495 or mdx:BTO20_12475.
- Ethyne + H2O + ATP + H+ + Reducedferredoxin <-> Ethylene + ADP + Phosphate + Oxidizedferredoxin in the cytosol. Reduced Ferredoxin:Acetylene Oxidoreductase (Atp-Hydrolysing) (EC 1.18.6.1), encoded by cbe:Cbei_1999.
Subsystem: Chloroalkane and chloroalkene degradation

- (2-Naphthyl)methanol + NAD <-> 2-Naphthaldehyde + NADH + H+ in the cytosol. Alcohol:Nad+ Oxidoreductase (EC 1.1.1.1), encoded by gvg:HMPREF0421_20841 or sij:SCIP_0189 or std:SPPN_10495 or mdx:BTO20_12475.
- 1-Naphthalenemethanol + NAD <-> 1-Naphthaldehyde + NADH + H+ in the cytosol. 1-Hydroxymethylnaphthalene:Nad+ Oxidoreductase (EC 1.1.1.1), encoded by gvg:HMPREF0421_20841 or sij:SCIP_0189 or std:SPPN_10495 or mdx:BTO20_12475.
Subsystem: Naphthalene degradation

- Retinol + NAD <-> Retinal + NADH + H+ in the cytosol. Retinol Dehydrogenase (EC 1.1.1.1, 1.1.1.105), encoded by gvg:HMPREF0421_20841 or std:SPPN_10495 or mdx:BTO20_12475.
Subsystem: Retinol metabolism

- Estrone 3-sulfate + H2O -> Estrone + Sulfate + H+ in the cytosol. Estrone 3-sulfate sulfohydrolase (EC 3.1.6.1, 3.1.6.2), encoded by vir:X953_15095.
Subsystem: Steroid hormone biosynthesis

- Carbamate + ATP <-> ADP + Carbamoylphosphate in the cytosol. ATP:carbamate phosphotransferase (EC 2.7.2.2), encoded by haxi:HAALTHF_04080n or cmed:FE773_04890 or blm:BLLJ_1378 or bbi:BBIF_1245.
- N2 + 8 Reducedferredoxin + 16 H2O + 16 ATP <-> 8 Oxidizedferredoxin + H2 + 16 ADP + 16 Phosphate + 2 NH3 + 6 H+ in the cytosol. reduced ferredoxin:dinitrogen oxidoreductase (ATP-hydrolysing) (EC 1.18.6.1), encoded by cbe:Cbei_1999.
Subsystem: Nitrogen metabolism

- Acrylamide + H2O -> Acrylate + NH3 in the cytosol. Acrylamidase (EC 3.5.1.4), encoded by lagg:B0E33_10030 or vei:Veis_0353.
Subsystem: Styrene degradation

- 5-Fluoromuconolactone + H2O <-> F- + 2 H+ + Maleylacetate in the cytosol. 5-fluoromuconolactone lactonohydrolase (EC 3.1.1.45), encoded by llu:AKJ09_01258.
- 4-Fluoromuconolactone + H2O <-> 2 H+ + F- + Maleylacetate in the cytosol. 4-fluoromuconolactone lactonohydrolase (EC 3.1.1.45), encoded by llu:AKJ09_01258.
Subsystem: Fluorobenzoate degradation

- 2-Chloro-5-methyl-cis-dienelactone + H2O <-> 2-Chloro-5-methylmaleylacetate + H+ in the cytosol. Dienelactone Hydrolase (EC 3.1.1.45), encoded by llu:AKJ09_01258.
- 3-Chloro-2-methylmaleylacetate + H+ -> 3-Chloro-2-methyldienelactone + H2O in the cytosol. Dienelactone Hydrolase (EC 3.1.1.45), encoded by llu:AKJ09_01258.
Subsystem: Toluene degradation

- NAD + CoA + Pyruvate <-> NADH + CO2 + Acetyl-CoA in the cytosol. Pyruvate Dehydrogenase (EC 1.2.1.-, 1.2.1.M10, 1.2.4.1), encoded by sij:SCIP_0493.
Subsystem: pyruvate fermentation to acetate and lactate I

- NAD + CoA + 2-Oxoglutarate <-> NADH + CO2 + Succinyl-CoA in the cytosol. 2-Oxoglutarate dehydrogenase complex (EC 1.2.1.M9, 1.2.4.2, 1.8.1.4), encoded by sij:SCIP_0493.
Subsystem: superpathway of cytosolic glycolysis (plants), pyruvate dehydrogenase and TCA cycle

- Acetoacetyl-CoA + H2O + Acetyl-CoA -> HMG-CoA + CoA + H+ in the cytosol. Hydroxymethylglutaryl Coa Synthase, Mitochondrial (EC 2.3.3.10, 4.1.3.5), encoded by lca:LSEI_1785.
Subsystem: Synthesis and degradation of ketone bodies

- 3-Ketolactose + H2O <-> 3-Keto-beta-D-galactose + beta-D-Glucose in the cytosol. 3-Ketolactose Hydrolase (EC 3.2.1.23), encoded by bdn:BBDE_1563 or bde:BDP_0222.
Subsystem: lactose degradation II

- UDP-N-acetylglucosamine + Undecaprenylphosphate <-> Undecaprenyl diphospho N-acetyl-glucosamine + UMP in the cytosol. Udp-N-Acetyl-D-Glucosamine:Undecaprenyl-Phosphate N-Acetyl-D-Glucosamine Phosphotransferase (EC 2.7.8.33), encoded by badl:BADO_0464.
Subsystem: enterobacterial common antigen biosynthesis

- Acetyl-CoA + Butyryl-CoA <-> 3-Oxohexanoyl-CoA + CoA in the cytosol. Acetyl-Coa C-Acyltransferase, Putative / 3-Ketoacyl-Coa Thiolase, Putative (EC 2.3.1.16, 2.3.1.9), encoded by sij:SCIP_0384.
Subsystem: Fatty acid elongation

- 4-Carboxymuconolactone + H+ -> 3-oxoadipate-enol-lactone + CO2 in the cytosol. 4-Carboxymuconolactone carboxy-lyase (EC 4.1.1.44), encoded by cvt:B843_02680 or col:AM608_10115.
Subsystem: Benzoate degradation

- H2O + H+ + 5-Methylthioadenosine <-> 5'-Deoxy-5'-methylthioinosine + NH3 in the cytosol. S-Methyl-5'-Thioadenosine Amidohydrolase (EC 3.5.4.31), encoded by ccz:CCALI_01234.
Subsystem: S-methyl-5'-thioadenosine degradation III

- Molybdopterin + ATP <-> 5'-O-{[({[(5aR,8R,9aR)-2-amino-4-oxo-6-sulfanyl-7-sulfido-3,5,5a,8,9a,10-hexahydro-4H-pyrano[3,2-g]pteridin-8-yl]methoxy}phosphinato)oxy]phosphinato}adenosine + PPi in the cytosol. ATP:molybdopterin adenylyltransferase (EC 2.7.7.75), encoded by rpne:NCTC8284_03738.
- Molybdate + 5'-O-{[({[(5aR,8R,9aR)-2-amino-4-oxo-6-sulfanyl-7-sulfido-3,5,5a,8,9a,10-hexahydro-4H-pyrano[3,2-g]pteridin-8-yl]methoxy}phosphinato)oxy]phosphinato}adenosine + H+ <-> Mo-molybdopterin + H2O + AMP in the cytosol. Adenylyl-Molybdopterin:Molybdate Molybdate Transferase (Amp-Forming) (EC 2.10.1.1), encoded by iva:Isova_2221 or aai:AARI_04680 or lxl:KDY119_02433.
Subsystem: molybdenum cofactor biosynthesis

- (R)-Lipoic acid + ATP -> PPi + Lipoyl-AMP in the cytosol. ATP:lipoate adenylyltransferase (EC 2.7.7.63), encoded by boj:CBF45_11690.
- Lipoyl-AMP + Apoprotein <-> Protein N6-(lipoyl)lysine + AMP + 2 H+ in the cytosol. rxn07585 (EC 2.7.7.63), encoded by boj:CBF45_11690.
Subsystem: Lipoic acid metabolism

- NAD + FMNH2 <-> NADH + FMN + H+ in the cytosol. FMNH2:NAD+ oxidoreductase (EC 1.5.1.-, 1.5.1.29, 1.5.1.39), encoded by ljf:FI9785_1677.
- NADPH + FMN + H+ <-> NADP + FMNH2 in the cytosol. FMN reductase (EC 1.5.1.-, 1.5.1.29, 1.5.1.38), encoded by bpsc:BBPC_1740.
Subsystem: Butirosin and neomycin biosynthesis

- GDP-mannose + Dolichyl phosphate + H+ <-> Dolichyl phosphate D-mannose + GDP in the cytosol. GDPmannose:dolichyl-phosphate O-beta-D-mannosyltransferase (EC 2.4.1.83), encoded by dalk:DSCA_11400.
- UDP-glucose + H+ + Dolichyl phosphate <-> Dolichyl beta-D-glucosyl phosphate + UDP in the cytosol. Dolichyl-phosphate beta-glucosyltransferase (EC 2.4.1.117), encoded by ppd:Ppro_2693.
Subsystem: N-Glycan biosynthesis

- Aminofructose 6-phosphate + ribose-5-phosphate <-> Iminoerythrose 4-phosphate + Sedoheptulose7-phosphate in the cytosol. 1-deoxy-1-imino-D-erythrose 4-phosphate synthase (EC 2.2.1.1), encoded by sij:SCIP_0664.
Subsystem: Biosynthesis of ansamycins

- (4S,7R)-4-Isopropenyl-7-methyl-2-oxo-oxepanone + H2O -> (3S)-6-Hydroxy-3-isopropenyl-heptanoate + H+ in the cytosol. 4-isopropenyl-7-methyloxepan-2-one lactonohydrolase (EC 3.1.1.83), encoded by pdo:PSDT_0042.
Subsystem: Limonene and pinene degradation

- 2-Oxepanone + H2O -> 6-Hydroxyhexanoate + H+ in the cytosol. epsilon-Caprolactone lactonohydrolase (EC 3.1.1.-, 3.1.1.17), encoded by pdo:PSDT_0042.
Subsystem: Caprolactam degradation

- BIOT + ATP -> Biotinyl-5-AMP + PPi in the cytosol. Biotin:CoA ligase (AMP-forming) (EC 6.2.1.11, 6.3.4.10, 6.3.4.11), encoded by nja:NSJP_2971.
- Apo-[carboxylase] + Biotinyl-5-AMP <-> AMP + 2 H+ + Holo-[carboxylase] in the cytosol. Biotinyl-5'-AMP:apo-[carboxylase] ligase (AMP-forming) (EC 6.3.4.10, 6.3.4.11, 6.3.4.15), encoded by nja:NSJP_2971.
Subsystem: Biotin metabolism

- UDP-2,3-bis(3-hydroxytetradecanoyl)glucosamine + Lipid X <-> Lipid A disaccharide + UDP in the cytosol. Udp-2,3-Bis(3-Hydroxytetradecanoyl)Glucosamine:2,3-Bis-(3-Hydroxytetradecanoyl)-Alpha-D-Glucosaminyl-1-Phosphate 2,3-Bis(3-Hydroxytetradecanoyl)-Glucosaminyltransferase (EC 2.4.1.182), encoded by bacc:BRDCF_p905.
Subsystem: Lipopolysaccharide biosynthesis

- H+ + H2CO3 <-> H2O + CO2 in the cytosol. Carbonic acid hydro-lyase (EC 4.2.1.1), encoded by pdo:PSDT_1417.
Subsystem: cyanate degradation

- Glycerol-3-phosphate + strcoa <-> CoA + 1-octadecanoyl-sn-glycerol 3-phosphate in the cytosol. Acyl-Coa:Sn-Glycerol-3-Phosphate 1-O-Acyltransferase (EC 2.3.1.15), no gene assigned.
Subsystem: superpathway of phospholipid biosynthesis I (bacteria)

- Hypotaurine + Pyruvate <-> 2-sulfinoacetaldehyde + L-Alanine in the cytosol. rxn42436_c (EC 2.6.1.77), no gene assigned.
- H2O + 2-sulfinoacetaldehyde <-> Acetaldehyde + Sulfite in the cytosol. rxn44232_c, no gene assigned.
Subsystem: hypotaurine degradation

- UDP-N-acetyl-D-mannosamine + Undecaprenyl diphospho N-acetyl-glucosamine <-> N-Acetyl-beta-D-mannosaminyl-1,4-N-acetyl-D- glucosaminyldiphosphoundecaprenol + UDP in the cytosol. Udp-N-Acetyl-D-Mannosamine:N-Acetyl-Beta-D-Glucosaminyldiphosphoundecaprenol Beta-1,4-N-Acetylmannosaminyltransferase (EC 2.4.1.187), no gene assigned.
Subsystem: poly(ribitol phosphate) wall teichoic acid biosynthesis I (B. subtilis)

- NADH + 2 Farnesyldiphosphate -> NAD + 2 PPi + H+ + Supraene in the cytosol. squalene synthase (EC 2.5.1.21), no gene assigned.
Subsystem: superpathway of ergosterol biosynthesis I

- 16 H2O + 16 ATP + N2 + 8 Reduced-ferredoxins <-> 16 ADP + 16 Phosphate + 2 NH3 + 6 H+ + H2 + 8 Oxidized-ferredoxins in the cytosol. NITROGENASE-RXN (EC 1.18.6.1), no gene assigned.
Subsystem: nitrogen fixation I (ferredoxin)

- D-Glucose [extracellular] + H+ [extracellular] <-> D-Glucose [cytosol] + H+ [cytosol]. D-glucose transport in via proton symport, no gene assigned.
Subsystem: 1,3-propanediol biosynthesis (engineered)

- Galactinol + Stachyose <-> L-Inositol + Verbascose in the cytosol. RXN-8284 (EC 2.4.1.-), no gene assigned.
Subsystem: ajugose biosynthesis I (galactinol-dependent)